SRR9275264.asm1 (Gibbons-Lab/2021_microbiome_course_data): Reactions with no subsystem
Organism: an organism or community that the file does not name
42 reactions and 26 genes.

- NADH + Phenylacetaldehyde ⇌ NAD+ + Phenylethyl alcohol in the cytosol. Aryl alcohol dehydrogenase, no gene assigned.
- 5-amino-1-(5-phospho-D-ribosyl)imidazole + S-Adenosyl-L-methionine → 4-Amino-2-methyl-5-phosphomethylpyrimidine + Carbon monoxide + 5'-Deoxyadenosine + Formate + H+ + L-Methionine in the cytosol. Phosphomethylpyrimidine synthase, encoded by k141_18_14.
- 4-Amino-2-methyl-5-phosphomethylpyrimidine + ATP → 2-Methyl-4-amino-5-hydroxymethylpyrimidine diphosphate + ADP + H+ in the cytosol. 4-amino-5-hydroxymethyl-2-methylpyrimidine 5-phosphotransferase (ATP), no gene assigned.
- 0.000223 10-Formyltetrahydrofolate + 0.513689 L-Alanine + 0.000223 S-Adenosyl-L-methionine + 0.295792 L-Arginine + 0.241055 L-Asparagine + 0.241055 L-Aspartate + 54.1248 ATP + 0.005205 Calcium + 0.005205 Chloride + 0.000576 CoA + 0.0001 Co2+ + 0.133508 CTP + 0.000709 Copper + 0.09158 L-Cysteine + 0.026166 DATP + 0.027017 DCTP + 0.027017 DGTP + 0.026166 DTTP + 0.000223 FAD + 0.006715 Fe2+ + 0.007808 Iron (Fe3+) + 0.26316 L-Glutamine + 0.26316 L-Glutamate + 0.612638 Glycine + 0.215096 GTP + 48.6015 H2O + 0.094738 L-Histidine + 0.290529 L-Isoleucine + 0.195193 Potassium + 0.450531 L-Leucine + 0.343161 L-Lysine + 0.153686 L-Methionine + 0.008675 Magnesium + 0.000223 5,10-Methylenetetrahydrofolate + 0.000691 Manganese + 0.0001 Menaquinol 8 + 0.001831 NAD+ + 0.000447 NADP+ + 0.185265 L-Phenylalanine + 0.221055 L-Proline + 0.000223 Pyridoxal 5'-phosphate + 0.000223 Riboflavin C17H20N4O6 + 0.215792 L-Serine + 0.004338 Sulfate + 0.000223 5,6,7,8-Tetrahydrofolate + 0.000223 Thiamine diphosphate + 0.253687 L-Threonine + 0.056843 L-Tryptophan + 0.137896 L-Tyrosine + 0.1 Undecaprenyl-diphospho-N-acetylmuramoyl-(N-acetylglucosamine)-L-ala-D-glu-meso-2,6-diaminopimeloyl-D-ala-D-ala + 0.144104 UTP + 0.423162 L-Valine + 0.000341 Zinc → 53.95 ADP + 53.95 H+ + 53.9457 Phosphate + 0.773903 Diphosphate in the cytosol. Biomass reaction, no gene assigned.
- 5-amino-1-(5-phospho-D-ribosyl)imidazole + ATP + CO2 + H2O → 5-Carboxyamino-1-(5-phospho-D-ribosyl)imidazole + ADP + 2 H+ + Phosphate in the cytosol. Phosphoribosylaminoimidazole carboxylase, encoded by k141_37_170.
- 5-Carboxyamino-1-(5-phospho-D-ribosyl)imidazole → 5-amino-1-(5-phospho-D-ribosyl)imidazole-4-carboxylate in the cytosol. Phosphoribosylaminoimidazole carboxymutase, encoded by k141_37_171.
- Chorismate + Ammonia → Anthranilate + H2O + Pyruvate in the cytosol. Anthranilate synthase (NH3), encoded by k141_14_38 and k141_29_53.
- 2 H+ + Pyruvate + Thiamine diphosphate → 2-(alpha-Hydroxyethyl)thiamine diphosphate + CO2 in the cytosol. Pyruvate acetaldehydetransferase (decarboxylating), encoded by k141_17_50 and k141_17_51.
- 2-(alpha-Hydroxyethyl)thiamine diphosphate + 2-Oxobutanoate → (S)-2-Aceto-2-hydroxybutanoate + H+ + Thiamine diphosphate in the cytosol. 2-aceto-2-hydroxybutanoate synthase, encoded by k141_17_50 and k141_17_51.
- 2-(alpha-Hydroxyethyl)thiamine diphosphate ⇌ Acetaldehyde + Thiamine diphosphate in the cytosol. PDC, no gene assigned.
- 2-(alpha-Hydroxyethyl)thiamine diphosphate + Pyruvate → (S)-2-Acetolactate + H+ + Thiamine diphosphate in the cytosol. Acetolactate synthase, encoded by k141_17_50 and k141_17_51.
- L-Asparagine + H2O → L-Aspartate + H+ + Ammonia in the cytosol. L-asparaginase, encoded by k141_37_183.
- L-Aspartate + H2O + O2 → Hydrogen peroxide + H+ + Ammonia + Oxaloacetate in the cytosol. L-aspartate oxidase (deaminating; oxaloacetate), encoded by k141_51_66.
- ATP + Ammonia + UTP → ADP + CTP + H+ + Phosphate in the cytosol. CTP synthase (NH3), encoded by k141_40_61.
- L-Cysteine + H+ + NADPH → L-Alanine + Hydrogen sulfide + NADP+ in the cytosol. Cysteine lyase (nadph), encoded by k141_40_66. MetaNetX MNXR97005.
- N2-Formyl-N1-(5-phospho-D-ribosyl)glycinamide + 2 H+ + 5,6,7,8-Tetrahydrofolate → N1-(5-Phospho-D-ribosyl)glycinamide + H2O + 5,10-Methenyltetrahydrofolate in the cytosol. FGFT, encoded by k141_37_145.
- D-Galactose ⇌ Alpha D galactose in the cytosol. Aldose 1 epimerase, no gene assigned.
- Alpha D galactose + ATP → ADP + Alpha-D-Galactose 1-phosphate + H+ in the cytosol. Galactokinase, encoded by k141_20_41.
- ATP + L-Glutamate + Ammonia → ADP + L-Glutamine + Phosphate in the cytosol. Glutamine synthetase, encoded by k141_37_118.
- ATP + L-Glutamate + TRNA (Glu) → AMP + L-Glutamyl-tRNA(Glu) + Diphosphate in the cytosol. Glutamyl tRNA synthetase, encoded by k141_32_72.
- Glycine + H2O + O2 → Glyoxylate + Hydrogen peroxide + H+ + Ammonia in the cytosol. Glycine oxidase, encoded by k141_37_97.
- Glutaredoxin (oxidized) + 2 Reduced glutathione → Glutaredoxin (reduced) + Oxidized glutathione in the cytosol. Glutaredoxin reductase (EC 1.8.4.2), no gene assigned. MetaNetX MNXR100431.
- H+ + Bicarbonate ⇌ Carbonic acid in the cytosol. Carboxylic acid dissociation, spontaneous (no gene). MetaNetX MNXR138494.
- L-Histidinol + NAD+ → 2 H+ + L-Histidinal + NADH in the cytosol. Histidinol dehydrogenase, encoded by k141_51_157.
- H2O + L-Histidinal + NAD+ → H+ + L-Histidine + NADH in the cytosol. Histidinal dehydrogenase, encoded by k141_51_157.
- 2-C-methyl-D-erythritol 2,4-cyclodiphosphate + 2 Reduced ferredoxin + H+ → 2 Oxidized ferredoxin + 1-hydroxy-2-methyl-2-(E)-butenyl 4-diphosphate + H2O in the cytosol. 2C-methyl-D-erythritol 2,4 cyclodiphosphate dehydratase (FRDX), encoded by k141_18_31.
- Hydrogen peroxide + H+ + NADH → 2 H2O + NAD+ in the cytosol. NADH peroxidase (EC 1.11.1.1), encoded by k141_14_68 or k141_44_25 or (k141_14_67 and k141_14_68). Rhea 18509, 18510; KEGG R00090; MetaNetX MNXR101879.
- H+ + NADH + O2 → Hydrogen peroxide + NAD+ in the cytosol. NADH oxidase (EC 1.6.3.1, 1.6.3.3), encoded by k141_44_25. Rhea 11264, 11265; KEGG R07171; MetaNetX MNXR102010.
- H2O + Phosphonate → Hydrogen + Phosphate in the periplasm. Phosphonate hydrogenase (periplasm), encoded by k141_32_25. Rhea 29451, 29452; MetaNetX MNXR103149.
- L-Threonine → 2-Oxobutanoate + H+ + Ammonia in the cytosol. L-threonine deaminase, encoded by k141_2_2.
- S-Adenosyl-L-methionine + ATP + L-Cysteine + 1-deoxy-D-xylulose 5-phosphate + NADPH + L-Tyrosine → 4-Methyl-5-(2-phosphoethyl)-thiazole + L-Alanine + AMP + CO2 + 4-Cresol + 5'-Deoxyadenosine + 2 H2O + H+ + L-Methionine + NADP+ + Diphosphate in the cytosol. Thiazole phosphate synthesis, encoded by k141_37_97.
- C'-(3-Indolyl)-glycerol 3-phosphate → Glyceraldehyde 3-phosphate + Indole in the cytosol. Tryptophan synthase, encoded by k141_29_121 and k141_29_122.
- Indole + L-Serine ⇌ H2O + L-Tryptophan in the cytosol. Tryptophan synthase, encoded by k141_29_121 and k141_29_122.
- Indolepyruvate + L-Phenylalanine ⇌ Phenylpyruvate + L-Tryptophan in the cytosol. Aromatic amino acid aminotransferase phenylalanine, encoded by k141_14_80.
- 4-Methyl-2-oxopentanoate + L-Phenylalanine ⇌ L-Leucine + Phenylpyruvate in the cytosol. Aromatic amino acid aminotransferase phenylalanine, encoded by k141_14_80.
- 4-Methyl-2-oxopentanoate + L-Tryptophan ⇌ Indolepyruvate + L-Leucine in the cytosol. Aromatic amino acid aminotransferase tryptophan, encoded by k141_14_80.
- (S)-3-Methyl-2-oxopentanoate + L-Tryptophan ⇌ L-Isoleucine + Indolepyruvate in the cytosol. Aromatic amino acid aminotransferase tryptophan, encoded by k141_14_80.
- (S)-3-Methyl-2-oxopentanoate + L-Phenylalanine ⇌ L-Isoleucine + Phenylpyruvate in the cytosol. Aromatic amino acid aminotransferase phenylalanine, encoded by k141_14_80.
- (S)-3-Methyl-2-oxopentanoate + L-Tyrosine ⇌ 3-(4-Hydroxyphenyl)pyruvate + L-Isoleucine in the cytosol. Aromatic amino acid aminotransferase tyrosine, encoded by k141_14_80.
- 4-Methyl-2-oxopentanoate + L-Tyrosine ⇌ 3-(4-Hydroxyphenyl)pyruvate + L-Leucine in the cytosol. Aromatic amino acid aminotransferase tyrosine, encoded by k141_14_80.
- Phenylpyruvate + L-Tyrosine ⇌ 3-(4-Hydroxyphenyl)pyruvate + L-Phenylalanine in the cytosol. Aromatic amino acid aminotransferase tyrosine, encoded by k141_14_80.
- Indolepyruvate + L-Tyrosine ⇌ 3-(4-Hydroxyphenyl)pyruvate + L-Tryptophan in the cytosol. Aromatic amino acid aminotransferase tyrosine, encoded by k141_14_80.

Genes: k141_17_50, k141_17_51, k141_18_14, k141_37_170, k141_37_171, k141_14_38, k141_29_53, k141_37_183, k141_51_66, k141_40_61, k141_40_66, k141_37_145, k141_20_41, k141_37_118, k141_32_72, k141_37_97, k141_51_157, k141_18_31, k141_14_68, k141_44_25, k141_14_67, k141_32_25, k141_2_2, k141_29_121, k141_29_122, k141_14_80